pyrimidine deoxyribonucleotides biosynthesis from CTP in an organism or community that the file does not name
Subsystem of GCA_002959915.1 (dienerlab/2026_strain_course), a genome-scale metabolic model of an organism or community that the file does not name. It holds 25 reactions and 8 genes.

1. ATP phosphohydrolase (protein-secreting) (rxn00062_c0), EC 7.1.2.2
   H2O + ATP => Phosphate + H+ + ADP  (cytosol)
   Genes: PPDE01000003_1_160

2. ATP:2'-deoxy-5-hydroxymethylcytidine-5'-diphosphate phosphotransferase (rxn00107_c0), EC 2.7.4.6
   ATP + 2'-Deoxy-5-hydroxymethylcytidine-5'-diphosphate <=> ADP + 2'-Deoxy-5-hydroxymethylcytidine-5'-triphosphate  (cytosol)

3. ATP:UDP phosphotransferase (rxn00117_c0), EC 2.7.4.6
   ATP + UDP <=> ADP + UTP  (cytosol)

4. ATP:GDP phosphotransferase (rxn00237_c0), EC 2.7.4.6
   ATP + GDP <=> ADP + GTP  (cytosol)

5. ATP:nucleoside-diphosphate phosphotransferase (rxn00238_c0), EC 2.7.4.6
   ATP + NDP <=> ADP + NTP  (cytosol)

6. ATP:CDP phosphotransferase (rxn00409_c0), EC 2.7.4.6
   ATP + CDP <=> ADP + CTP  (cytosol)

7. ATP:IDP phosphotransferase (rxn00515_c0), EC 2.7.4.6
   ATP + IDP <=> ADP + ITP  (cytosol)

8. ATP:(d)GMP phosphotransferase (rxn01509_c0), EC 2.7.4.8
   H+ + ATP + dGMP <=> ADP + dGDP  (cytosol)
   Genes: PPDE01000008_1_238

9. ATP:dGDP phosphotransferase (rxn01353_c0), EC 2.7.4.6
   ATP + dGDP <=> ADP + dGTP  (cytosol)

10. ATP:dTDP phosphotransferase (rxn01512_c0), EC 2.7.4.6
   ATP + dTDP <=> ADP + TTP  (cytosol)

11. ATP:dIDP phosphotransferase (rxn02517_c0), EC 2.7.4.6
   ATP + dIDP <=> ADP + dITP  (cytosol)

12. ATP:deoxynucleoside-phosphate phosphotransferase (rxn06630_c0), EC 2.7.4.25, 2.7.4.14, 2.7.4.13
   ATP + Deoxynucleoside phosphate <=> ADP + Deoxynucleoside diphosphate  (cytosol)
   Genes: PPDE01000008_1_226

13. dCMP deaminase (CMP) (rxn10054_c0), EC 3.5.4.12
   H2O + H+ + CMP => NH3 + UMP  (cytosol)
   Genes: PPDE01000008_1_358

14. ATP:dADP phosphotransferase (rxn00839_c0), EC 2.7.4.6
   ATP + dADP <=> ADP + dATP  (cytosol)

15. dCMP aminohydrolase (rxn01217_c0), EC 3.5.4.12
   H2O + H+ + dCMP => NH3 + dUMP  (cytosol)
   Genes: PPDE01000008_1_358

16. 5,10-Methylenetetrahydrofolate:dUMP C-methyltransferase (rxn01520_c0), EC 2.1.1.45
   5-10-Methylenetetrahydrofolate + dUMP => Dihydrofolate + dTMP  (cytosol)
   Genes: PPDE01000006_1_67

17. TMDSf (rxn11007_c0), EC 2.1.1.45
   5-10-Methylenetetrahydrofolate + dUMP + FMNH2 <=> H+ + FMN + Tetrahydrofolate + dTMP  (cytosol)
   Genes: PPDE01000006_1_67

18. dCDP nucleotidohydrolase (rxn01221_c0), EC 3.6.1.9, 3.6.1.12, 3.6.1.65
   H2O + dCDP => Phosphate + 2 H+ + dCMP  (cytosol)
   Genes: PPDE01000010_1_65

19. ATP:dCDP phosphotransferase (rxn01673_c0), EC 2.7.4.6
   ATP + dCDP <=> ADP + dCTP  (cytosol)

20. ATP:dUDP phosphotransferase (rxn01678_c0), EC 2.7.4.6
   ATP + dUDP <=> ADP + dUTP  (cytosol)

21. 2'-Deoxyadenosine 5'-diphosphate:oxidized-thioredoxin 2'-oxidoreductase (rxn05231_c0), EC 1.17.4.1
   ADP + trdrd => H2O + dADP + trdox  (cytosol)
   Genes: PPDE01000003_1_86 and PPDE01000003_1_87

22. 2'-Deoxyribonucleoside diphosphate:oxidized-thioredoxin 2'-oxidoreductase (rxn06641_c0), EC 1.17.4.1
   H2O + trdox + 2'-Deoxyribonucleoside diphosphate <=> trdrd + Ribonucleoside diphosphate  (cytosol)
   Genes: PPDE01000003_1_86 and PPDE01000003_1_87

23. 2'-Deoxyguanosine 5'-diphosphate:oxidized-thioredoxin 2'-oxidoreductase (rxn05233_c0), EC 1.17.4.1
   GDP + trdrd => H2O + dGDP + trdox  (cytosol)
   Genes: PPDE01000003_1_86 and PPDE01000003_1_87

24. 2'-Deoxyuridine 5'-diphosphate:oxidized-thioredoxin 2'-oxidoreductase (rxn06075_c0), EC 1.17.4.1
   UDP + trdrd => H2O + dUDP + trdox  (cytosol)
   Genes: PPDE01000003_1_86 and PPDE01000003_1_87

25. 2'-Deoxycytidine diphosphate:oxidized-thioredoxin 2'-oxidoreductase (rxn06076_c0), EC 1.17.4.1
   CDP + trdrd => H2O + dCDP + trdox  (cytosol)
   Genes: PPDE01000003_1_86 and PPDE01000003_1_87